Cardiolipin Biosynthesis CL(14:0/16:0/16:1(11Z)/26:1(9Z)) (SMP0008132, PW008990)

Organism: Saccharomyces cerevisiae
Category: Metabolic

Description:
The biosynthesis of cardiolipin (CL) begins in the endoplasmic reticulum. Glycerone phosphate interacts with an NADPH resulting in the release of NADP and glycerol 3-phosphate. Glycerol 3-phosphate reacts with glycerol-3-phosphate O-acyltransferase resulting in the release of 1-acyl-sn-glycerol 3-phosphate (lysophosphatidic acid or LysoPA). The resulting compound reacts with an acyl-CoA via lysophosphatidate acyltransferase, resulting in the release of a phosphatidic acid (PA or 1,2-diacyl-sn-glycerol 3-phosphate). Phosphatidic acid is transported to the mitochondrial outer membrane. Once in, it gets transported into the mitochondrial inner membrane. The phosphatidic acid reacts with cytidine triphosphate through a phosphatidate cytidyltransferase resulting in the release of a CDP-diacylglycerol (CDP-DG). The resulting compound reacts with a glycerol 3-phosphate through a CDP-diacylglycerol-glycerol-3-phosphate 3-phosphatidyltransferase resulting in the release of cytidine monophosphate and phosphatidylglycerophosphate (PGP). PGP reacts with phosphatidylglycerophosphatase GEP4 resulting in the release of phosphatidylglycerol (PG). PG reacts with a CDP-DG through a cardiolipin synthase resulting in the release of CL and cytidine monophosphate. Cardiolipin remodelling begins with the removal of an acyl chain to form 1-monolysocardiolipin (1-MLCL) via the lipase Cld1p. This is followed by the enzyme Taz1p transferring an acyl chain from a phospholipid (e.g. phosphatidylcholine) to reform cardiolipin.

Proteins:
Glycerol-3-phosphate O-acyltransferase 2 (GPT2, P36148); Glycerol-3-phosphate O-acyltransferase 1 (SCT1, P32784); acyl-CoA:lyso-phospholipid acyltransferase (ALE1, Q08548); Probable 1-acyl-sn-glycerol-3-phosphate acyltransferase (SLC1, P33333); Lipase 4 (TGL4, P36165); Lysophosphatidic acid:oleoyl-CoA acyltransferase 1 (LOA1, Q06508); Lipase 5 (TGL5, Q12043); CDP-diacylglycerol--glycerol-3-phosphate 3-phosphatidyltransferase (PGS1, P25578); Phosphatidate cytidylyltransferase, mitochondrial (TAM41, P53230); Phosphatidylglycerophosphatase GEP4, mitochondrial (GEP4, P38812); Protein UPS1, mitochondrial (UPS1, Q05776); Mitochondrial distribution and morphology protein 34 (MDM34, P53083); Phosphatidate cytidylyltransferase (CDS1, P38221); Mitochondrial distribution and morphology protein 35 (MDM35, O60200); Maintenance of mitochondrial morphology protein 1 (MMM1, P41800); Mitochondrial distribution and morphology protein 10 (MDM10, P18409); Mitochondrial distribution and morphology protein 12 (MDM12, Q92328); Cardiolipin synthase (CMP-forming) (CRD1, Q07560); lipase Cldp1 (CENPK1137D_3078, N1P9W4); transacylase Taz1p (CENPK1137D_1833, N1NWI7)

Metabolites:
(2E)-Hexadecenoyl-CoA; 1-MLCL(0:0/16:0/16:0/16:0); 1-palmitoylglycerol 3-phosphate; 2-MLCL(16:0/16:0/16:0/0:0); CDP-DG(14:0/16:0); CDP-DG(16:1(11Z)/26:1(9Z)); CL(14:0/16:0/16:1(11Z)/26:1(9Z)); Coenzyme A; Cytidine monophosphate; Cytidine triphosphate; Glycerol 3-phosphate; Glycerone phosphate; Hydrogen Ion; NADP; NADPH; PA(14:0/16:0); PG(14:0/16:0); PGP(14:0/16:0); Palmityl-CoA; Phosphate; Pyrophosphate; Water

Steps:
1. Hydrogen Ion + Glycerone phosphate + NADPH => NADP + Glycerol 3-phosphate
2. (2E)-Hexadecenoyl-CoA + Glycerol 3-phosphate => Coenzyme A + 1-palmitoylglycerol 3-phosphate; catalysed by Glycerol-3-phosphate O-acyltransferase (GPT2, SCT1)
3. Palmityl-CoA + 1-palmitoylglycerol 3-phosphate => Coenzyme A + PA(14:0/16:0); catalysed by oleoyl-CoA: lysophosphatidate acyltransferase (LOA1, ALE1, TGL4, SLC1, TGL5)
4. Transport: PA(14:0/16:0) [Mitochondrial Outer Membrane] => PA(14:0/16:0) [Inner Membrane]; transporter: Ups1/Mdm35p heterodimer (UPS1, MDM35)
5. Transport: PA(14:0/16:0) [Endoplasmic Reticulum] => PA(14:0/16:0) [Mitochondrial Outer Membrane]; transporter: ERMES COMPLEX (MMM1, MDM12, MDM10, MDM34)
6. Cytidine triphosphate + Hydrogen Ion + PA(14:0/16:0) => CDP-DG(14:0/16:0) + Pyrophosphate; catalysed by Phosphatidate cytidylyltransferase (CDS1, TAM41); EC 2.7.7.41
7. CDP-DG(14:0/16:0) + Glycerol 3-phosphate => PGP(14:0/16:0) + Cytidine monophosphate + Hydrogen Ion; catalysed by CDP-diacylglycerol--glycerol-3-phosphate 3-phosphatidyltransferase (PGS1); EC 2.7.8.5
8. PGP(14:0/16:0) + Water => PG(14:0/16:0) + Phosphate; catalysed by Phosphatidylglycerophosphatase GEP4, mitochondrial (GEP4); EC 3.1.3.27
9. CDP-DG(16:1(11Z)/26:1(9Z)) + PG(14:0/16:0) => Cytidine monophosphate + CL(14:0/16:0/16:1(11Z)/26:1(9Z)) + Hydrogen Ion; catalysed by Cardiolipin synthase (CMP-forming) (CRD1); EC 2.7.8.41
10. CL(14:0/16:0/16:1(11Z)/26:1(9Z)) => CL(14:0/16:0/16:1(11Z)/26:1(9Z)) (the change is not specified)
11. CL(14:0/16:0/16:1(11Z)/26:1(9Z)) => 1-MLCL(0:0/16:0/16:0/16:0); catalysed by lipase Cldp1 (CENPK1137D_3078)
12. 1-MLCL(0:0/16:0/16:0/16:0) => 2-MLCL(16:0/16:0/16:0/0:0)
13. 2-MLCL(16:0/16:0/16:0/0:0) => 2-MLCL(16:0/16:0/16:0/0:0) (the change is not specified)
14. 2-MLCL(16:0/16:0/16:0/0:0) => CL(14:0/16:0/16:1(11Z)/26:1(9Z)); catalysed by transacylase Taz1p (CENPK1137D_1833)